# Microbial metabolism in diverse environments - Candidatus Uabimicrobium helgolandensis (part 1 of 2)
KEGG pathway uhl01120
Organism: Candidatus Uabimicrobium helgolandensis (Prokaryotes > Bacteria > Planctomycetota > Uabimicrobium)
Genes are placed on KEGG's reference pathway by orthology. The organism may not use every step.
Class: Pathway map

Pentose phosphate pathway, non-oxidative phase, fructose-6P => ribose-5P (module M00007, complete in this genome)
Step 1: D-Fructose 6-phosphate + D-Glyceraldehyde 3-phosphate <=> D-Erythrose 4-phosphate + D-Xylulose 5-phosphate (R01067, EC 2.2.1.1). Catalysed by transketolase: tkt (UABHE_002123).
Step 2: D-Erythrose 4-phosphate + D-Fructose 6-phosphate <=> Sedoheptulose 7-phosphate + D-Glyceraldehyde 3-phosphate. Sedoheptulose 7-phosphate + D-Glyceraldehyde 3-phosphate <=> D-Erythrose 4-phosphate + D-Fructose 6-phosphate (R08575, EC 2.2.1.2). Catalysed by transaldolase: tal (UABHE_000885); transaldolase / glucose-6-phosphate isomerase: UABHE_000884.
Step 3: Sedoheptulose 7-phosphate + D-Glyceraldehyde 3-phosphate <=> D-Ribose 5-phosphate + D-Xylulose 5-phosphate (R01641, EC 2.2.1.1). Catalysed by transketolase: tkt.
Step 4: D-Xylulose 5-phosphate <=> D-Ribulose 5-phosphate. D-Ribulose 5-phosphate <=> D-Xylulose 5-phosphate (R01529, EC 5.1.3.1). Catalysed by ribulose-phosphate 3-epimerase: rpe (UABHE_002025).
Step 5: D-Ribulose 5-phosphate <=> D-Ribose 5-phosphate. D-Ribose 5-phosphate <=> D-Ribulose 5-phosphate (R01056, EC 5.3.1.6). Catalysed by ribose 5-phosphate isomerase A: rpiA (UABHE_000898); ribose 5-phosphate isomerase B: rpiB (UABHE_005410).

Pentose phosphate pathway, archaea, fructose-6P => ribose-5P (module M00580, complete in this genome)
Step 1: D-Fructose 6-phosphate <=> D-arabino-Hex-3-ulose 6-phosphate. D-arabino-Hex-3-ulose 6-phosphate <=> D-Fructose 6-phosphate (R05339, EC 5.3.1.27). Catalysed by 3-hexulose-6-phosphate synthase / 6-phospho-3-hexuloisomerase: UABHE_006306.
Step 2: D-arabino-Hex-3-ulose 6-phosphate <=> D-Ribulose 5-phosphate. D-Ribulose 5-phosphate + Formaldehyde <=> D-arabino-Hex-3-ulose 6-phosphate (R05338, EC 4.1.2.43). Catalysed by 3-hexulose-6-phosphate synthase / 6-phospho-3-hexuloisomerase: UABHE_006306.
Step 3: D-Ribulose 5-phosphate <=> D-Ribose 5-phosphate. Reaction R01056 (rpiA, rpiB), as in step 5 of module M00007.

CAM (Crassulacean acid metabolism), dark (module M00168, complete in this genome)
Step 1: Phosphoenolpyruvate + CO2 <=> Oxaloacetate. Orthophosphate + Oxaloacetate <=> H2O + Phosphoenolpyruvate + CO2 (R00345, EC 4.1.1.31). Catalysed by phosphoenolpyruvate carboxylase: ppc (UABHE_001669).
Step 2: Oxaloacetate <=> (S)-Malate. (S)-Malate + NAD+ <=> Oxaloacetate + NADH + H+ (R00342, EC 1.1.1.37). Catalysed by malate dehydrogenase: UABHE_002945.

Reductive citrate cycle (Arnon-Buchanan cycle) (module M00173, partly present)
Step 1: Acetyl-CoA <=> Pyruvate. 2 Reduced ferredoxin + Acetyl-CoA + CO2 + 2 H+ <=> 2 Oxidized ferredoxin + Pyruvate + CoA (R01196, EC 1.2.7.11). Catalysed by 2-oxoglutarate/2-oxoacid ferredoxin oxidoreductase subunit alpha: UABHE_005022; 2-oxoglutarate/2-oxoacid ferredoxin oxidoreductase subunit beta: UABHE_005023.
Step 2: Pyruvate <=> Phosphoenolpyruvate. ATP + Pyruvate + H2O <=> AMP + Phosphoenolpyruvate + Orthophosphate (R00199, EC 2.7.9.2). Catalysed by pyruvate, water dikinase: UABHE_000494.
Step 3: Phosphoenolpyruvate <=> Oxaloacetate. Reaction R00345 (ppc), as in step 1 of module M00168.
Step 4: Oxaloacetate <=> (S)-Malate. Reaction R00342 (UABHE_002945), as in step 2 of module M00168.
Step 5: (S)-Malate <=> Fumarate. (S)-Malate <=> Fumarate + H2O (R01082, EC 4.2.1.2). Catalysed by fumarate hydratase, class II: fumC (UABHE_006577).
Step 6: Fumarate <=> Succinate. Quinone + Succinate <=> Hydroquinone + Fumarate (R02164, EC 1.3.5.1). Catalysed by succinate dehydrogenase flavoprotein subunit: UABHE_000116; succinate dehydrogenase iron-sulfur subunit: UABHE_000115; succinate dehydrogenase cytochrome b subunit: UABHE_000117.
Step 7: Succinate <=> Succinyl-CoA. ATP + Succinate + CoA <=> ADP + Orthophosphate + Succinyl-CoA (R00405, EC 6.2.1.5). Catalysed by succinyl-CoA synthetase alpha subunit: sucD (UABHE_002441); succinyl-CoA synthetase beta subunit: sucC (UABHE_002442).
Step 8: Succinyl-CoA <=> 2-Oxoglutarate. 2 Reduced ferredoxin + Succinyl-CoA + CO2 + 2 H+ <=> 2 Oxidized ferredoxin + 2-Oxoglutarate + CoA (R01197, EC 1.2.7.11, 1.2.7.3). Catalysed by 2-oxoglutarate/2-oxoacid ferredoxin oxidoreductase subunit alpha: UABHE_005022; 2-oxoglutarate/2-oxoacid ferredoxin oxidoreductase subunit beta: UABHE_005023.
Step 9: 2-Oxoglutarate <=> Isocitrate. Isocitrate + NADP+ <=> 2-Oxoglutarate + CO2 + NADPH + H+ (R00267, EC 1.1.1.42). Catalysed by isocitrate dehydrogenase: UABHE_003562.
Step 10: Isocitrate <=> cis-Aconitate. Isocitrate <=> cis-Aconitate + H2O (R01900, EC 4.2.1.3). Catalysed by aconitate hydratase 2 / 2-methylisocitrate dehydratase: UABHE_006181.
Step 11: cis-Aconitate <=> Citrate. Citrate <=> cis-Aconitate + H2O (R01325, EC 4.2.1.3). Catalysed by aconitate hydratase 2 / 2-methylisocitrate dehydratase: UABHE_006181.
Step 12: Citrate <=> (3S)-Citryl-CoA. Reaction R01322. No gene is listed for this step.
Step 13: (3S)-Citryl-CoA <=> Oxaloacetate + Acetyl-CoA. Reaction R00354. No gene is listed for this step.

Reductive pentose phosphate cycle (Calvin cycle) (module M00165, partly present)
Step 1: CO2 + D-Ribulose 1,5-bisphosphate <=> 3-Phospho-D-glycerate. Reaction R00024. No gene is listed for this step.
Step 2: 3-Phospho-D-glycerate <=> 3-Phospho-D-glyceroyl phosphate. ATP + 3-Phospho-D-glycerate <=> ADP + 3-Phospho-D-glyceroyl phosphate (R01512, EC 2.7.2.3). Catalysed by phosphoglycerate kinase: pgk (UABHE_001762).
Step 3: 3-Phospho-D-glyceroyl phosphate <=> D-Glyceraldehyde 3-phosphate. D-Glyceraldehyde 3-phosphate + Orthophosphate + NAD+ <=> 3-Phospho-D-glyceroyl phosphate + NADH + H+ (R01061, EC 1.2.1.12). Catalysed by glyceraldehyde 3-phosphate dehydrogenase (phosphorylating): gap (UABHE_006711).
Step 4: D-Glyceraldehyde 3-phosphate <=> Glycerone phosphate (R01015, EC 5.3.1.1). Catalysed by triosephosphate isomerase (TIM): tpiA (UABHE_005587).
Step 5: D-Glyceraldehyde 3-phosphate + Glycerone phosphate <=> D-Fructose 1,6-bisphosphate. D-Fructose 1,6-bisphosphate <=> Glycerone phosphate + D-Glyceraldehyde 3-phosphate (R01068, EC 4.1.2.13). Catalysed by fructose-bisphosphate aldolase, class I: UABHE_002359.
Step 6: D-Fructose 1,6-bisphosphate <=> D-Fructose 6-phosphate. Reaction R00762. No gene is listed for this step.
Step 7: D-Fructose 6-phosphate + D-Glyceraldehyde 3-phosphate <=> D-Erythrose 4-phosphate + D-Xylulose 5-phosphate. Reaction R01067 (tkt), as in step 1 of module M00007.
Step 8: D-Erythrose 4-phosphate + Glycerone phosphate <=> Sedoheptulose 1,7-bisphosphate. Sedoheptulose 1,7-bisphosphate <=> Glycerone phosphate + D-Erythrose 4-phosphate (R01829, EC 4.1.2.13). Catalysed by fructose-bisphosphate aldolase, class I: UABHE_002359.
Step 9: From the product of step 7: D-Erythrose 4-phosphate + D-Fructose 6-phosphate <=> Sedoheptulose 7-phosphate + D-Glyceraldehyde 3-phosphate. Reaction R08575 (tal, UABHE_000884), as in step 2 of module M00007.
Step 10: From the product of step 8: Sedoheptulose 1,7-bisphosphate <=> Sedoheptulose 7-phosphate. Reaction R01845. No gene is listed for this step.
Step 11: Sedoheptulose 7-phosphate + D-Glyceraldehyde 3-phosphate <=> D-Ribose 5-phosphate + D-Xylulose 5-phosphate. Reaction R01641 (tkt), as in step 3 of module M00007.
Step 12: D-Ribose 5-phosphate <=> D-Ribulose 5-phosphate. Reaction R01056 (rpiA, rpiB), as in step 5 of module M00007.
Step 13: From the product of step 11: D-Xylulose 5-phosphate <=> D-Ribulose 5-phosphate. Reaction R01529 (rpe), as in step 4 of module M00007.
Step 14: D-Ribulose 5-phosphate <=> D-Ribulose 1,5-bisphosphate. Reaction R01523. No gene is listed for this step.

Phenylacetate degradation, phenylaxetate => acetyl-CoA/succinyl-CoA (module M00878, partly present)
Step 1: Phenylacetic acid <=> Phenylacetyl-CoA. ATP + Phenylacetic acid + CoA <=> AMP + Diphosphate + Phenylacetyl-CoA (R02539, EC 6.2.1.30). Catalysed by phenylacetate-CoA ligase: UABHE_005864.
Step 2: Phenylacetyl-CoA <=> 2-(1,2-Epoxy-1,2-dihydrophenyl)acetyl-CoA. Phenylacetyl-CoA + Oxygen + NADPH + H+ <=> 2-(1,2-Epoxy-1,2-dihydrophenyl)acetyl-CoA + H2O + NADP+ (R09838, EC 1.14.13.149). Catalysed by ring-1,2-phenylacetyl-CoA epoxidase subunit PaaA: paaA (UABHE_002184); ring-1,2-phenylacetyl-CoA epoxidase subunit PaaB: paaB (UABHE_002183); ring-1,2-phenylacetyl-CoA epoxidase subunit PaaC: paaC (UABHE_002182); ring-1,2-phenylacetyl-CoA epoxidase subunit PaaD: paaD (UABHE_002181).
Step 3: 2-(1,2-Epoxy-1,2-dihydrophenyl)acetyl-CoA <=> 2-Oxepin-2(3H)-ylideneacetyl-CoA (R09837, EC 5.3.3.18). Catalysed by 2-(1,2-epoxy-1,2-dihydrophenyl)acetyl-CoA isomerase: UABHE_002180.
Step 4: 2-Oxepin-2(3H)-ylideneacetyl-CoA <=> 3-Oxo-5,6-dehydrosuberyl-CoA semialdehyde. 2-Oxepin-2(3H)-ylideneacetyl-CoA + H2O <=> 3-Oxo-5,6-dehydrosuberyl-CoA semialdehyde (R09836, EC 3.3.2.12). Catalysed by oxepin-CoA hydrolase / 3-oxo-5,6-dehydrosuberyl-CoA semialdehyde dehydrogenase: paaZ (UABHE_001143).
Step 5: 3-Oxo-5,6-dehydrosuberyl-CoA semialdehyde <=> 3-Oxo-5,6-dehydrosuberyl-CoA. 3-Oxo-5,6-dehydrosuberyl-CoA semialdehyde + NADP+ + H2O <=> 3-Oxo-5,6-dehydrosuberyl-CoA + NADPH + H+ (R09820, EC 1.2.1.91). Catalysed by oxepin-CoA hydrolase / 3-oxo-5,6-dehydrosuberyl-CoA semialdehyde dehydrogenase: paaZ.
Step 6: 3-Oxo-5,6-dehydrosuberyl-CoA <=> 5-Carboxy-2-pentenoyl-CoA. 3-Oxo-5,6-dehydrosuberyl-CoA + CoA <=> 5-Carboxy-2-pentenoyl-CoA + Acetyl-CoA (R09839, EC 2.3.1.223). Catalysed by 2-(1,2-epoxy-1,2-dihydrophenyl)acetyl-CoA isomerase: UABHE_002180.
Step 7: 5-Carboxy-2-pentenoyl-CoA <=> (3S)-3-Hydroxyadipyl-CoA. 5-Carboxy-2-pentenoyl-CoA + H2O <=> (3S)-3-Hydroxyadipyl-CoA (R06942, EC 4.2.1.17). Catalysed by 3-hydroxyacyl-CoA dehydrogenase / enoyl-CoA hydratase / 3-hydroxybutyryl-CoA epimerase: UABHE_002235.
Step 8: (3S)-3-Hydroxyadipyl-CoA <=> 3-Oxoadipyl-CoA. (3S)-3-Hydroxyadipyl-CoA + NAD+ <=> 3-Oxoadipyl-CoA + NADH + H+ (R06941, EC 1.1.1.157, 1.1.1.35). Catalysed by 3-hydroxybutyryl-CoA dehydrogenase: UABHE_002179, UABHE_005575; 3-hydroxyacyl-CoA dehydrogenase / enoyl-CoA hydratase / 3-hydroxybutyryl-CoA epimerase: UABHE_002235.
Step 9: 3-Oxoadipyl-CoA <=> Succinyl-CoA. Succinyl-CoA + Acetyl-CoA <=> CoA + 3-Oxoadipyl-CoA (R00829, EC 2.3.1.16, 2.3.1.174). Catalysed by acetyl-CoA acyltransferase: UABHE_000550, UABHE_002077, UABHE_002236; 3-oxoadipyl-CoA thiolase: pcaF (UABHE_000047).

Pentose phosphate pathway (Pentose phosphate cycle) (module M00004, partly present)
Step 1: beta-D-Glucose 6-phosphate <=> D-Glucono-1,5-lactone 6-phosphate. Reaction R02736 or R10907. No gene is listed for this step.
Step 2: D-Glucono-1,5-lactone 6-phosphate <=> 6-Phospho-D-gluconate. Reaction R02035. No gene is listed for this step.
Step 3: 6-Phospho-D-gluconate <=> D-Ribulose 5-phosphate. Reaction R01528 or R10221. No gene is listed for this step.
Step 4: D-Ribulose 5-phosphate <=> D-Xylulose 5-phosphate. Reaction R01529 (rpe), as in step 4 of module M00007.
Step 5: From the product of step 3: D-Ribulose 5-phosphate <=> D-Ribose 5-phosphate. Reaction R01056 (rpiA, rpiB), as in step 5 of module M00007.
Step 6: D-Ribose 5-phosphate + D-Xylulose 5-phosphate <=> Sedoheptulose 7-phosphate + D-Glyceraldehyde 3-phosphate. Reaction R01641 (tkt), as in step 3 of module M00007.
Step 7: Sedoheptulose 7-phosphate + D-Glyceraldehyde 3-phosphate <=> D-Erythrose 4-phosphate + D-Fructose 6-phosphate. Reaction R08575 (tal, UABHE_000884), as in step 2 of module M00007.
Step 8: D-Erythrose 4-phosphate + D-Xylulose 5-phosphate <=> D-Fructose 6-phosphate + D-Glyceraldehyde 3-phosphate. Reaction R01067 (tkt), as in step 1 of module M00007.
Step 9: D-Fructose 6-phosphate <=> alpha-D-Glucose 6-phosphate. alpha-D-Glucose 6-phosphate <=> D-Fructose 6-phosphate (R13199, EC 5.3.1.9). Catalysed by transaldolase / glucose-6-phosphate isomerase: UABHE_000884.
Step 10: alpha-D-Glucose 6-phosphate <=> beta-D-Glucose 6-phosphate (R02739, EC 5.3.1.9). Catalysed by transaldolase / glucose-6-phosphate isomerase: UABHE_000884.

Formaldehyde assimilation, serine pathway (module M00346, partly present)
Step 1: Glycine <=> L-Serine. 5,10-Methylenetetrahydrofolate + Glycine + H2O <=> Tetrahydrofolate + L-Serine (R00945, EC 2.1.2.1). Catalysed by glycine hydroxymethyltransferase: glyA (UABHE_005186).
Step 2: L-Serine <=> Hydroxypyruvate. Reaction R00588. No gene is listed for this step.
Step 3: Hydroxypyruvate <=> D-Glycerate. Reaction R01388. No gene is listed for this step.
Step 4: D-Glycerate <=> 2-Phospho-D-glycerate. D-Glycerate + ATP <=> 2-Phospho-D-glycerate + ADP (R08572, EC 2.7.1.165). Catalysed by glycerate 2-kinase: UABHE_006141.
Step 5: 2-Phospho-D-glycerate <=> Phosphoenolpyruvate. 2-Phospho-D-glycerate <=> Phosphoenolpyruvate + H2O (R00658, EC 4.2.1.11). Catalysed by enolase 1/2/3: eno (UABHE_001859).
Step 6: Phosphoenolpyruvate <=> Oxaloacetate. Reaction R00345 (ppc), as in step 1 of module M00168.
Step 7: Oxaloacetate <=> (S)-Malate. Reaction R00342 (UABHE_002945), as in step 2 of module M00168.
Step 8: (S)-Malate <=> L-Malyl-CoA. Reaction R01256. No gene is listed for this step.
Step 9: L-Malyl-CoA <=> Glyoxylate. Reaction R00473. No gene is listed for this step.
Step 10: Glyoxylate <=> Glycine. Reaction R00588. No gene is listed for this step.

Homoprotocatechuate degradation, homoprotocatechuate => 2-oxohept-3-enedioate (module M00533, partly present)
Step 1: 3,4-Dihydroxyphenylacetate <=> 2-Hydroxy-5-carboxymethylmuconate semialdehyde. Reaction R03303. No gene is listed for this step.
Step 2: 2-Hydroxy-5-carboxymethylmuconate semialdehyde <=> 5-Carboxymethyl-2-hydroxymuconate. 2-Hydroxy-5-carboxymethylmuconate semialdehyde + NAD+ + H2O <=> 5-Carboxymethyl-2-hydroxymuconate + NADH + H+ (R04418, EC 1.2.1.60). Catalysed by 5-carboxymethyl-2-hydroxymuconic-semialdehyde dehydrogenase: hpaE (UABHE_003949).
Step 3: 5-Carboxymethyl-2-hydroxymuconate <=> 5-Carboxy-2-oxohept-3-enedioate (R04379, EC 5.3.3.10). Catalysed by 5-carboxymethyl-2-hydroxymuconate isomerase: UABHE_002480.
Step 4: 5-Carboxy-2-oxohept-3-enedioate <=> 2-Hydroxyhepta-2,4-dienedioate. 5-Carboxy-2-oxohept-3-enedioate <=> 2-Hydroxyhepta-2,4-dienedioate + CO2 (R04380, EC 4.1.1.68). Catalysed by 5-oxopent-3-ene-1,2,5-tricarboxylate decarboxylase / 2-hydroxyhepta-2,4-diene-1,7-dioate isomerase: UABHE_003950.
Step 5: 2-Hydroxyhepta-2,4-dienedioate <=> 2-Oxohept-3-enedioate. 2-Oxohept-3-enedioate <=> 2-Hydroxyhepta-2,4-dienedioate (R04134, EC 5.3.3.-). Catalysed by 5-oxopent-3-ene-1,2,5-tricarboxylate decarboxylase / 2-hydroxyhepta-2,4-diene-1,7-dioate isomerase: UABHE_003950.

Further reactions
- Acetyl-CoA <=> Malonyl-CoA. ATP + Acetyl-CoA + HCO3- <=> ADP + Orthophosphate + Malonyl-CoA (R00742, EC 6.4.1.2). Catalysed by acetyl-CoA carboxylase, biotin carboxylase subunit: accC (UABHE_004850).
- 3-Hydroxypropionyl-CoA <=> Propenoyl-CoA. 3-Hydroxypropionyl-CoA <=> Propenoyl-CoA + H2O (R03045, EC 4.2.1.17). Catalysed by 3-hydroxyacyl-CoA dehydrogenase / enoyl-CoA hydratase / 3-hydroxybutyryl-CoA epimerase: UABHE_002235.
- (S)-Methylmalonyl-CoA <=> (R)-Methylmalonyl-CoA. (R)-Methylmalonyl-CoA <=> (S)-Methylmalonyl-CoA (R02765, EC 5.1.99.1). Catalysed by methylmalonyl-CoA/ethylmalonyl-CoA epimerase: mce (UABHE_001409).
- (R)-Methylmalonyl-CoA <=> Succinyl-CoA (R00833, EC 5.4.99.2). Catalysed by methylmalonyl-CoA mutase: UABHE_001243, scpA (UABHE_004182).
- Crotonoyl-CoA <=> (S)-3-Hydroxybutanoyl-CoA. (S)-3-Hydroxybutanoyl-CoA <=> Crotonoyl-CoA + H2O (R03026, EC 4.2.1.17). Catalysed by 3-hydroxyacyl-CoA dehydrogenase / enoyl-CoA hydratase / 3-hydroxybutyryl-CoA epimerase: UABHE_002235.
- (S)-3-Hydroxybutanoyl-CoA <=> Acetoacetyl-CoA. (S)-3-Hydroxybutanoyl-CoA + NAD+ <=> Acetoacetyl-CoA + NADH + H+ (R01975, EC 1.1.1.35). Catalysed by 3-hydroxyacyl-CoA dehydrogenase / enoyl-CoA hydratase / 3-hydroxybutyryl-CoA epimerase: UABHE_002235; 3-hydroxyacyl-CoA dehydrogenase: UABHE_002078.
- Acetoacetyl-CoA <=> Acetyl-CoA. 2 Acetyl-CoA <=> CoA + Acetoacetyl-CoA (R00238, EC 2.3.1.16, 2.3.1.9). Catalysed by acetyl-CoA C-acetyltransferase: UABHE_005574; acetyl-CoA acyltransferase: UABHE_000550, UABHE_002077, UABHE_002236.
- 2-Hydroxymuconate semialdehyde <=> 2-Hydroxymuconate. 2-Hydroxymuconate semialdehyde + NAD+ + H2O <=> 2-Hydroxymuconate + NADH + H+ (R02762, EC 1.2.1.85). Catalysed by aminomuconate-semialdehyde/2-hydroxymuconate-6-semialdehyde dehydrogenase: UABHE_003685.
- Acetaldehyde <=> Acetyl-CoA. Acetaldehyde + CoA + NAD+ <=> Acetyl-CoA + NADH + H+ (R00228, EC 1.2.1.10). Catalysed by acetaldehyde dehydrogenase (acetylating): UABHE_002666, UABHE_005301.
- 2-Hydroxy-5-methyl-cis,cis-muconic semialdehyde <=> 2-Hydroxy-5-methyl-cis,cis-muconate. 2-Hydroxy-5-methyl-cis,cis-muconic semialdehyde + NAD+ + H2O <=> 2-Hydroxy-5-methyl-cis,cis-muconate + NADH + H+ (R05353, EC 1.2.1.85). Catalysed by aminomuconate-semialdehyde/2-hydroxymuconate-6-semialdehyde dehydrogenase: UABHE_003685.
- Homoisocitrate <=> 2-Oxoadipate. Homoisocitrate + NAD+ <=> 2-Oxoadipate + CO2 + NADH + H+ (R01934, EC 1.1.1.87). Catalysed by methanogen homoisocitrate dehydrogenase: UABHE_005674.
- (-)-threo-Iso(homo)2-citrate <=> 2-Oxopimelate. (-)-threo-Iso(homo)2-citrate + NAD+ <=> 2-Oxopimelate + CO2 + NADH + H+ (R08214, EC 1.1.1.-). Catalysed by methanogen homoisocitrate dehydrogenase: UABHE_005674.
- (-)-threo-Iso(homo)3-citrate <=> 2-Oxosuberate. (-)-threo-Iso(homo)3-citrate + NAD+ <=> 2-Oxosuberate + CO2 + NADH + H+ (R08215, EC 1.1.1.-). Catalysed by methanogen homoisocitrate dehydrogenase: UABHE_005674.
- (2S)-Ethylmalonyl-CoA <=> (2R)-Ethylmalonyl-CoA (R09979, EC 5.1.99.1). Catalysed by methylmalonyl-CoA/ethylmalonyl-CoA epimerase: mce.
- Oxaloacetate + Acetyl-CoA <=> Citrate. Citrate + CoA <=> Acetyl-CoA + H2O + Oxaloacetate (R00351, EC 2.3.3.1). Catalysed by citrate synthase: UABHE_005680.
- Isocitrate <=> Oxalosuccinate. Isocitrate + NADP+ <=> Oxalosuccinate + NADPH + H+ (R01899, EC 1.1.1.42). Catalysed by isocitrate dehydrogenase: UABHE_003562.
- Oxalosuccinate <=> 2-Oxoglutarate. Oxalosuccinate <=> 2-Oxoglutarate + CO2 (R00268, EC 1.1.1.42). Catalysed by isocitrate dehydrogenase: UABHE_003562.
- 2-Oxoglutarate <=> L-Glutamate. L-Glutamate + NADP+ + H2O <=> 2-Oxoglutarate + Ammonia + NADPH + H+ (R00248, EC 1.4.1.13, 1.4.1.4). Catalysed by glutamate dehydrogenase (NADP+): gdhA (UABHE_003243); glutamate synthase (NADPH) small chain: UABHE_004153.
- (S)-2-Hydroxyglutarate <=> 2-Oxoglutarate. (S)-2-Hydroxyglutarate + Quinone <=> 2-Oxoglutarate + Hydroquinone (R12217, EC 1.1.5.13). Catalysed by (S)-2-hydroxyglutarate dehydrogenase: lhgO (UABHE_001547).
- Glutaryl-CoA <=> Crotonoyl-CoA. Glutaryl-CoA + Electron-transferring flavoprotein <=> Crotonoyl-CoA + Reduced electron-transferring flavoprotein + CO2 (R02488, EC 1.3.8.6). Catalysed by glutaryl-CoA dehydrogenase: UABHE_004607.
- L-Lysine <=> D-Lysine (R00460, EC 5.1.1.10). Catalysed by amino-acid racemase: UABHE_002216.
- L-2-Aminoadipate 6-semialdehyde <=> L-2-Aminoadipate (R13037). Catalysed by L-aminoadipate-semialdehyde dehydrogenase: UABHE_001614.
- 2-Oxoadipate <=> (R)-2-Hydroxyglutarate. 2-Oxoadipate + Oxygen <=> (R)-2-Hydroxyglutarate + CO2 (R13011, EC 1.13.11.93). Catalysed by 2-oxoadipate dioxygenase/decarboxylase: UABHE_003009.
- 6-Hydroxypseudooxynicotine <=> 2,6-Dihydroxypseudooxynicotine. 6-Hydroxypseudooxynicotine + Acceptor + H2O <=> 2,6-Dihydroxypseudooxynicotine + Reduced acceptor (R07514, EC 1.5.99.14). Catalysed by 6-hydroxypseudooxynicotine dehydrogenase subunit alpha: UABHE_003509.
- Acetate <=> Acetyl-CoA. ATP + Acetate + CoA <=> AMP + Diphosphate + Acetyl-CoA (R00235, EC 6.2.1.1). Catalysed by acetyl-CoA synthetase: acs (UABHE_005071).
- 10-Formyltetrahydrofolate <=> 5,10-Methenyltetrahydrofolate. 5,10-Methenyltetrahydrofolate + H2O <=> 10-Formyltetrahydrofolate + H+ (R01655, EC 3.5.4.9). Catalysed by methylenetetrahydrofolate dehydrogenase (NADP+) / methenyltetrahydrofolate cyclohydrolase: UABHE_004605.
- 5,10-Methenyltetrahydrofolate <=> 5,10-Methylenetetrahydrofolate. 5,10-Methylenetetrahydrofolate + NADP+ <=> 5,10-Methenyltetrahydrofolate + NADPH (R01220, EC 1.5.1.5). Catalysed by methylenetetrahydrofolate dehydrogenase (NADP+) / methenyltetrahydrofolate cyclohydrolase: UABHE_004605.
